# Biosynthesis of cofactors - Alternaria alternata (part 1 of 2)
KEGG pathway aalt01240
Organism: Alternaria alternata (Eukaryotes > Fungi > Ascomycetes > Dothideomycetes)
Projected from a reference pathway through KEGG orthologs, so not all of it need apply to this organism.
Class: Pathway map

[Heme biosynthesis, animals and fungi, glycine => heme (module M00868, complete in this genome)]
(1) Glycine => 5-Aminolevulinate. Succinyl-CoA + Glycine <=> 5-Aminolevulinate + CoA + CO2 (R00830, EC 2.3.1.37). Catalysed by 5-aminolevulinate synthase: CC77DRAFT_1021013.
(2) 5-Aminolevulinate => Porphobilinogen. 2 5-Aminolevulinate <=> Porphobilinogen + 2 H2O (R00036, EC 4.2.1.24). Catalysed by porphobilinogen synthase: CC77DRAFT_555251.
(3) Porphobilinogen => Hydroxymethylbilane. 4 Porphobilinogen + H2O <=> Hydroxymethylbilane + 4 Ammonia (R00084, EC 2.5.1.61). Catalysed by hydroxymethylbilane synthase: CC77DRAFT_1018015.
(4) Hydroxymethylbilane => Uroporphyrinogen III. Hydroxymethylbilane <=> Uroporphyrinogen III + H2O (R03165, EC 4.2.1.75). Catalysed by uroporphyrinogen-III synthase: CC77DRAFT_468041.
(5) Uroporphyrinogen III => Coproporphyrinogen III. Uroporphyrinogen III <=> Coproporphyrinogen III + 4 CO2 (R03197, EC 4.1.1.37). Catalysed by uroporphyrinogen decarboxylase: CC77DRAFT_1008148.
(6) Coproporphyrinogen III => Protoporphyrinogen IX. Coproporphyrinogen III + Oxygen <=> Protoporphyrinogen IX + 2 CO2 + 2 H2O (R03220, EC 1.3.3.3). Catalysed by coproporphyrinogen III oxidase: CC77DRAFT_941987.
(7) Protoporphyrinogen IX => Protoporphyrin. Protoporphyrinogen IX + 3 Oxygen <=> Protoporphyrin + 3 Hydrogen peroxide (R03222, EC 1.3.3.4). Catalysed by protoporphyrinogen/coproporphyrinogen III oxidase: CC77DRAFT_1093189.
(8) Protoporphyrin => Heme. Protoporphyrin + Fe2+ <=> Heme + 2 H+ (R00310, EC 4.98.1.1). Catalysed by protoporphyrin/coproporphyrin ferrochelatase: CC77DRAFT_1015378.

[NAD biosynthesis, tryptophan => quinolinate => NAD (module M00912, complete in this genome)]
(1) L-Tryptophan => L-Formylkynurenine. L-Tryptophan + Oxygen <=> L-Formylkynurenine (R00678, EC 1.13.11.52). Catalysed by indoleamine 2,3-dioxygenase: CC77DRAFT_1023915, CC77DRAFT_123730.
(2) L-Formylkynurenine => L-Kynurenine. L-Formylkynurenine + H2O <=> Formate + L-Kynurenine (R01959, EC 3.5.1.9). Catalysed by kynurenine formamidase: CC77DRAFT_1059896.
(3) L-Kynurenine => 3-Hydroxy-L-kynurenine. L-Kynurenine + Oxygen + NADPH + H+ <=> 3-Hydroxy-L-kynurenine + NADP+ + H2O (R01960, EC 1.14.13.9). Catalysed by kynurenine 3-monooxygenase: CC77DRAFT_1027032.
(4) 3-Hydroxy-L-kynurenine => 3-Hydroxyanthranilate. 3-Hydroxy-L-kynurenine + H2O <=> 3-Hydroxyanthranilate + L-Alanine (R02668, EC 3.7.1.3). Catalysed by kynureninase: CC77DRAFT_1065023, CC77DRAFT_982447.
(5) 3-Hydroxyanthranilate => 2-Amino-3-carboxymuconate semialdehyde. 3-Hydroxyanthranilate + Oxygen <=> 2-Amino-3-carboxymuconate semialdehyde (R02665, EC 1.13.11.6). Catalysed by 3-hydroxyanthranilate 3,4-dioxygenase: CC77DRAFT_1039829.
(6) 2-Amino-3-carboxymuconate semialdehyde => Quinolinate. Quinolinate + H2O <=> 2-Amino-3-carboxymuconate semialdehyde (R04293). Non-enzymatic.
(7) Quinolinate => Nicotinate D-ribonucleotide. Nicotinate D-ribonucleotide + Diphosphate + CO2 <=> Quinolinate + 5-Phospho-alpha-D-ribose 1-diphosphate (R03348, EC 2.4.2.19). Catalysed by nicotinate-nucleotide pyrophosphorylase (carboxylating): CC77DRAFT_981151.
(8) Nicotinate D-ribonucleotide => Deamino-NAD+. ATP + Nicotinate D-ribonucleotide <=> Diphosphate + Deamino-NAD+ (R03005, EC 2.7.7.1, 2.7.7.18). Catalysed by nicotinamide mononucleotide adenylyltransferase: CC77DRAFT_1062926.
(9) Deamino-NAD+ => NAD+. ATP + Deamino-NAD+ + L-Glutamine + H2O <=> AMP + Diphosphate + NAD+ + L-Glutamate (R00257, EC 6.3.5.1). Catalysed by NAD+ synthase (glutamine-hydrolysing): CC77DRAFT_1040475.

[Ubiquinone biosynthesis, eukaryotes, 4-hydroxybenzoate + polyprenyl-PP => ubiquinone (module M00128, complete in this genome)]
(1) 4-Hydroxybenzoate + all-trans-Polyprenyl diphosphate => 4-Hydroxy-3-polyprenylbenzoate. all-trans-Polyprenyl diphosphate + 4-Hydroxybenzoate <=> 4-Hydroxy-3-polyprenylbenzoate + Diphosphate (R05000, EC 2.5.1.39). Catalysed by 4-hydroxybenzoate polyprenyltransferase: CC77DRAFT_1015951, CC77DRAFT_1022609.
(2) 4-Hydroxy-3-polyprenylbenzoate => 3,4-Dihydroxy-5-polyprenylbenzoate. 4-Hydroxy-3-polyprenylbenzoate + 2 Reduced [2Fe-2S] ferredoxin + Oxygen + 2 H+ <=> 3,4-Dihydroxy-5-polyprenylbenzoate + 2 Oxidized [2Fe-2S] ferredoxin + H2O (R08770, EC 1.14.15.45). Catalysed by 4-hydroxy-3-polyprenylbenzoate 5-hydroxylase / 2-methoxy-6-polyprenylphenol 4-hydroxylase: CC77DRAFT_933621.
(3) 3,4-Dihydroxy-5-polyprenylbenzoate => 3-Methoxy-4-hydroxy-5-polyprenylbenzoate. 3,4-Dihydroxy-5-polyprenylbenzoate + S-Adenosyl-L-methionine <=> 3-Methoxy-4-hydroxy-5-polyprenylbenzoate + S-Adenosyl-L-homocysteine (R08771, EC 2.1.1.114). Catalysed by polyprenyldihydroxybenzoate methyltransferase / 3-demethylubiquinol 3-O-methyltransferase: CC77DRAFT_1020257.
(4) 3-Methoxy-4-hydroxy-5-polyprenylbenzoate => 2-Polyprenyl-6-methoxyphenol. 3-Methoxy-4-hydroxy-5-polyprenylbenzoate <=> 2-Polyprenyl-6-methoxyphenol + CO2 (R08772, EC 4.1.1.130). Catalysed by 4-hydroxy-3-methoxy-5-polyprenylbenzoate decarboxylase: CC77DRAFT_1003776.
(5) 2-Polyprenyl-6-methoxyphenol => 2-Methoxy-6-all-trans-polyprenyl-1,4-benzoquinol. 2-Polyprenyl-6-methoxyphenol + 2 Reduced [2Fe-2S] ferredoxin + Oxygen + 2 H+ <=> 2-Methoxy-6-all-trans-polyprenyl-1,4-benzoquinol + 2 Oxidized [2Fe-2S] ferredoxin + H2O (R13426, EC 1.14.15.46). Catalysed by 4-hydroxy-3-polyprenylbenzoate 5-hydroxylase / 2-methoxy-6-polyprenylphenol 4-hydroxylase: CC77DRAFT_933621.
(6) 2-Methoxy-6-all-trans-polyprenyl-1,4-benzoquinol => 5-Methoxy-2-methyl-3-(all-trans-polyprenyl)benzene-1,4-diol. S-Adenosyl-L-methionine + 2-Methoxy-6-all-trans-polyprenyl-1,4-benzoquinol <=> S-Adenosyl-L-homocysteine + 5-Methoxy-2-methyl-3-(all-trans-polyprenyl)benzene-1,4-diol (R09737, EC 2.1.1.201). Catalysed by 2-methoxy-6-polyprenyl-1,4-benzoquinol methylase: CC77DRAFT_989103.
(7) 5-Methoxy-2-methyl-3-(all-trans-polyprenyl)benzene-1,4-diol => 2-Polyprenyl-3-methyl-6-methoxy-1,4-benzoquinone. Reaction R13456. No gene is listed for this step.
(8) 2-Polyprenyl-3-methyl-6-methoxy-1,4-benzoquinone => 2-Polyprenyl-3-methyl-5-hydroxy-6-methoxy-1,4-benzoquinone. 2-Polyprenyl-3-methyl-6-methoxy-1,4-benzoquinone + NADH + Oxygen <=> 2-Polyprenyl-3-methyl-5-hydroxy-6-methoxy-1,4-benzoquinone + NAD+ + H2O (R13408, EC 1.14.13.253). Catalysed by 3-demethoxyubiquinone 3-hydroxylase (NADH): CC77DRAFT_1024600.
(9) 2-Polyprenyl-3-methyl-5-hydroxy-6-methoxy-1,4-benzoquinone => Ubiquinone. 2-Polyprenyl-3-methyl-5-hydroxy-6-methoxy-1,4-benzoquinone + S-Adenosyl-L-methionine <=> Ubiquinone + S-Adenosyl-L-homocysteine (R08781, EC 2.1.1.64). Catalysed by polyprenyldihydroxybenzoate methyltransferase / 3-demethylubiquinol 3-O-methyltransferase: CC77DRAFT_1020257.

[Adenine ribonucleotide biosynthesis, IMP => ADP,ATP (module M00049, complete in this genome)]
(1) IMP => N6-(1,2-Dicarboxyethyl)-AMP. GTP + IMP + L-Aspartate <=> GDP + Orthophosphate + N6-(1,2-Dicarboxyethyl)-AMP (R01135, EC 6.3.4.4). Catalysed by adenylosuccinate synthase: CC77DRAFT_1028162.
(2) N6-(1,2-Dicarboxyethyl)-AMP => AMP. N6-(1,2-Dicarboxyethyl)-AMP <=> Fumarate + AMP (R01083, EC 4.3.2.2). Catalysed by adenylosuccinate lyase: CC77DRAFT_78739.
(3) AMP => ADP. ATP + AMP <=> 2 ADP (R00127, EC 2.7.4.3). Catalysed by adenylate kinase: CC77DRAFT_1023065; adenylate kinase: CC77DRAFT_1062125. Alternatively: Nucleoside triphosphate + AMP <=> NDP + ADP (R00333, EC 2.7.4.10). Catalysed by nucleoside-triphosphate--adenylate kinase: CC77DRAFT_933664.
(4) ADP => ATP. ATP + NDP <=> ADP + Nucleoside triphosphate (R00331, EC 2.7.4.6). Catalysed by nucleoside-diphosphate kinase: CC77DRAFT_1018450.

[Pyrimidine ribonucleotide biosynthesis, UMP => UDP/UTP,CDP/CTP (module M00052, complete in this genome)]
(1) UMP <=> UDP. ATP + UMP <=> ADP + UDP (R00158, EC 2.7.4.14). Catalysed by UMP-CMP kinase: CC77DRAFT_1057038, CC77DRAFT_987803.
(2) UDP <=> UTP. ATP + UDP <=> ADP + UTP (R00156, EC 2.7.4.6). Catalysed by nucleoside-diphosphate kinase: CC77DRAFT_1018450.
(3) UTP => CTP. ATP + UTP + Ammonia <=> ADP + Orthophosphate + CTP (R00571, EC 6.3.4.2). Catalysed by CTP synthase: CC77DRAFT_1015587. Alternatively: ATP + UTP + L-Glutamine + H2O <=> ADP + Orthophosphate + CTP + L-Glutamate (R00573, EC 6.3.4.2). Catalysed by CTP synthase: CC77DRAFT_1015587.
(4) CTP <=> CDP. ATP + CDP <=> ADP + CTP (R00570, EC 2.7.4.6). Catalysed by nucleoside-diphosphate kinase: CC77DRAFT_1018450.

[Biotin biosynthesis, pimeloyl-ACP/CoA => biotin (module M00123, complete in this genome)]
(1) Pimeloyl-[acyl-carrier protein] => 8-Amino-7-oxononanoate. Pimeloyl-[acyl-carrier protein] + L-Alanine <=> 8-Amino-7-oxononanoate + Acyl-carrier protein + CO2 (R10124, EC 2.3.1.47). Catalysed by 8-amino-7-oxononanoate synthase: CC77DRAFT_930598, CC77DRAFT_938903.
(2) New starting compound: Pimeloyl-CoA => 8-Amino-7-oxononanoate. Pimeloyl-CoA + L-Alanine <=> 8-Amino-7-oxononanoate + CoA + CO2 (R03210, EC 2.3.1.47). Catalysed by 8-amino-7-oxononanoate synthase: CC77DRAFT_930598, CC77DRAFT_938903.
(3) 8-Amino-7-oxononanoate => 7,8-Diaminononanoate. S-Adenosyl-L-methionine + 8-Amino-7-oxononanoate <=> S-Adenosyl-4-methylthio-2-oxobutanoate + 7,8-Diaminononanoate (R03231, EC 2.6.1.62). Catalysed by bifunctional dethiobiotin synthetase / spermidine---8-amino-7-oxononanoate transaminase: CC77DRAFT_983495.
(4) 7,8-Diaminononanoate => Dethiobiotin. ATP + 7,8-Diaminononanoate + CO2 <=> ADP + Orthophosphate + Dethiobiotin (R03182, EC 6.3.3.3). Catalysed by bifunctional dethiobiotin synthetase / spermidine---8-amino-7-oxononanoate transaminase: CC77DRAFT_983495.
(5) Dethiobiotin => Biotin. Dethiobiotin + Sulfur donor + 2 S-Adenosyl-L-methionine + 2 e- + 2 H+ <=> Biotin + 2 L-Methionine + 2 5'-Deoxyadenosine (R01078, EC 2.8.1.6). Catalysed by biotin synthase: CC77DRAFT_678704.

[C1-unit interconversion, eukaryotes (module M00141, complete in this genome)]
(1) Tetrahydrofolate => 5,10-Methylenetetrahydrofolate. 5,10-Methylenetetrahydrofolate + Glycine + H2O <=> Tetrahydrofolate + L-Serine (R00945, EC 2.1.2.1). Catalysed by glycine hydroxymethyltransferase: CC77DRAFT_1038205, CC77DRAFT_996946.
(2) 5,10-Methylenetetrahydrofolate <=> 5,10-Methenyltetrahydrofolate. 5,10-Methylenetetrahydrofolate + NADP+ <=> 5,10-Methenyltetrahydrofolate + NADPH (R01220, EC 1.5.1.5). Catalysed by methylenetetrahydrofolate dehydrogenase (NADP+) / methenyltetrahydrofolate cyclohydrolase / formyltetrahydrofolate synthetase: CC77DRAFT_926730.
(3) 5,10-Methenyltetrahydrofolate <=> 10-Formyltetrahydrofolate. 5,10-Methenyltetrahydrofolate + H2O <=> 10-Formyltetrahydrofolate + H+ (R01655, EC 3.5.4.9). Catalysed by methylenetetrahydrofolate dehydrogenase (NADP+) / methenyltetrahydrofolate cyclohydrolase / formyltetrahydrofolate synthetase: CC77DRAFT_926730.
(4) 10-Formyltetrahydrofolate => Tetrahydrofolate. Tetrahydrofolate + Formate + ATP <=> ADP + Orthophosphate + 10-Formyltetrahydrofolate (R00943, EC 6.3.4.3). Catalysed by methylenetetrahydrofolate dehydrogenase (NADP+) / methenyltetrahydrofolate cyclohydrolase / formyltetrahydrofolate synthetase: CC77DRAFT_926730.

[Glutathione biosynthesis, glutamate => glutathione (module M00118, complete in this genome)]
(1) L-Glutamate => gamma-L-Glutamyl-L-cysteine. ATP + L-Glutamate + L-Cysteine <=> ADP + Orthophosphate + gamma-L-Glutamyl-L-cysteine (R00894, EC 6.3.2.2). Catalysed by glutamate---cysteine ligase catalytic subunit: CC77DRAFT_1050574; glutamate---cysteine ligase regulatory subunit: CC77DRAFT_1022906.
(2) gamma-L-Glutamyl-L-cysteine => Glutathione. ATP + gamma-L-Glutamyl-L-cysteine + Glycine <=> ADP + Orthophosphate + Glutathione (R00497, EC 6.3.2.3). Catalysed by glutathione synthase: CC77DRAFT_1021015.

[Lipoic acid biosynthesis, eukaryotes, octanoyl-ACP => dihydrolipoyl-H (module M00882, complete in this genome)]
(1) Octanoyl-[acp] => [Glycine cleavage system H]-N6-octanoyl-L-lysine. Octanoyl-[acp] + Glycine cleavage system H <=> [Glycine cleavage system H]-N6-octanoyl-L-lysine + Acyl-carrier protein (R12428, EC 2.3.1.181). Catalysed by lipoyl(octanoyl) transferase 2: CC77DRAFT_14009.
(2) [Glycine cleavage system H]-N6-octanoyl-L-lysine => Dihydrolipoylprotein. [Glycine cleavage system H]-N6-octanoyl-L-lysine + [Fe-S] cluster scaffold protein carrying a [4Fe-4S]2+ cluster + 2 S-Adenosyl-L-methionine + 2 Reduced [2Fe-2S] ferredoxin + 8 H+ <=> Dihydrolipoylprotein + [Fe-S] cluster scaffold protein + 2 Hydrogen sulfide + 4 Fe2+ + 2 L-Methionine + 2 5'-Deoxyadenosine + 2 Oxidized [2Fe-2S] ferredoxin (R12424, EC 2.8.1.8). Catalysed by lipoyl synthase: CC77DRAFT_977836.

[Heme biosynthesis, plants and bacteria, glutamate => heme (module M00121, partly present)]
(1) L-Glutamate => L-Glutamyl-tRNA(Glu). tRNA(Glu) + L-Glutamate + ATP <=> L-Glutamyl-tRNA(Glu) + Diphosphate + AMP (R05578, EC 6.1.1.17). Catalysed by glutamyl-tRNA synthetase: CC77DRAFT_1018746, CC77DRAFT_1093100.
(2) L-Glutamyl-tRNA(Glu) => (S)-4-Amino-5-oxopentanoate. Reaction R04109. No gene is listed for this step.
(3) (S)-4-Amino-5-oxopentanoate => 5-Aminolevulinate. 5-Aminolevulinate <=> (S)-4-Amino-5-oxopentanoate (R02272, EC 5.4.3.8). Catalysed by glutamate-1-semialdehyde 2,1-aminomutase: CC77DRAFT_792713.
(4) 5-Aminolevulinate => Porphobilinogen. Reaction R00036 (CC77DRAFT_555251), as in step 2 of module M00868.
(5) Porphobilinogen => Hydroxymethylbilane. Reaction R00084 (CC77DRAFT_1018015), as in step 3 of module M00868.
(6) Hydroxymethylbilane => Uroporphyrinogen III. Reaction R03165 (CC77DRAFT_468041), as in step 4 of module M00868.
(7) Uroporphyrinogen III => Coproporphyrinogen III. Reaction R03197 (CC77DRAFT_1008148), as in step 5 of module M00868.
(8) Coproporphyrinogen III => Protoporphyrinogen IX. Reaction R03220 (CC77DRAFT_941987), as in step 6 of module M00868.
(9) Protoporphyrinogen IX => Protoporphyrin. Reaction R03222 (CC77DRAFT_1093189), as in step 7 of module M00868.
(10) Protoporphyrin => Heme. Reaction R00310 (CC77DRAFT_1015378), as in step 8 of module M00868.

[De novo pyrimidine biosynthesis, glutamine (+ PRPP) => UMP (module M00051, partly present)]
(1) L-Glutamine => Carbamoyl phosphate. 2 ATP + L-Glutamine + HCO3- + H2O <=> 2 ADP + Orthophosphate + L-Glutamate + Carbamoyl phosphate (R00575, EC 6.3.5.5). Catalysed by carbamoyl-phosphate synthase large subunit: CC77DRAFT_1024496; carbamoyl-phosphate synthase / aspartate carbamoyltransferase: CC77DRAFT_989762.
(2) Carbamoyl phosphate => N-Carbamoyl-L-aspartate. Carbamoyl phosphate + L-Aspartate <=> Orthophosphate + N-Carbamoyl-L-aspartate (R01397, EC 2.1.3.2). Catalysed by carbamoyl-phosphate synthase / aspartate carbamoyltransferase: CC77DRAFT_989762.
(3) N-Carbamoyl-L-aspartate => (S)-Dihydroorotate. (S)-Dihydroorotate + H2O <=> N-Carbamoyl-L-aspartate (R01993, EC 3.5.2.3). Catalysed by dihydroorotase: CC77DRAFT_977466.
(4) (S)-Dihydroorotate => Orotate. (S)-Dihydroorotate + Fumarate <=> Orotate + Succinate (R01867, EC 1.3.98.1). Catalysed by dihydroorotate dehydrogenase (fumarate): CC77DRAFT_1019245. Alternatively: (S)-Dihydroorotate + Quinone <=> Orotate + Hydroquinone (R01868, EC 1.3.5.2). Catalysed by dihydroorotate dehydrogenase: CC77DRAFT_982905.
(5) Orotate + 5-Phospho-alpha-D-ribose 1-diphosphate => Orotidine 5'-phosphate. Orotidine 5'-phosphate + Diphosphate <=> Orotate + 5-Phospho-alpha-D-ribose 1-diphosphate (R01870, EC 2.4.2.10). Catalysed by orotate phosphoribosyltransferase: CC77DRAFT_1017700; uridine monophosphate synthetase: CC77DRAFT_1096427.
(6) Orotidine 5'-phosphate => UMP. Orotidine 5'-phosphate <=> UMP + CO2 (R00965, EC 4.1.1.23). Catalysed by uridine monophosphate synthetase: CC77DRAFT_1096427.

[Siroheme biosynthesis, glutamyl-tRNA => siroheme (module M00846, partly present)]
(1) L-Glutamyl-tRNA(Glu) => (S)-4-Amino-5-oxopentanoate. Reaction R04109. No gene is listed for this step.
(2) (S)-4-Amino-5-oxopentanoate => 5-Aminolevulinate. Reaction R02272 (CC77DRAFT_792713), as in step 3 of module M00121.
(3) 5-Aminolevulinate => Porphobilinogen. Reaction R00036 (CC77DRAFT_555251), as in step 2 of module M00868.
(4) Porphobilinogen => Hydroxymethylbilane. Reaction R00084 (CC77DRAFT_1018015), as in step 3 of module M00868.
(5) Hydroxymethylbilane => Uroporphyrinogen III. Reaction R03165 (CC77DRAFT_468041), as in step 4 of module M00868.
(6) Uroporphyrinogen III => Precorrin 2. 2 S-Adenosyl-L-methionine + Uroporphyrinogen III <=> 2 S-Adenosyl-L-homocysteine + Precorrin 2 (R03194, EC 2.1.1.107). Catalysed by uroporphyrin-III C-methyltransferase: CC77DRAFT_6163.
(7) Precorrin 2 => Sirohydrochlorin. Precorrin 2 + NAD+ <=> Sirohydrochlorin + NADH + H+ (R03947, EC 1.3.1.76). Catalysed by precorrin-2 dehydrogenase / sirohydrochlorin ferrochelatase: CC77DRAFT_938306.
(8) Sirohydrochlorin => Siroheme. Siroheme + 2 H+ <=> Fe2+ + Sirohydrochlorin (R02864, EC 4.99.1.4). Catalysed by precorrin-2 dehydrogenase / sirohydrochlorin ferrochelatase: CC77DRAFT_938306.

[Heme biosynthesis, bacteria, glutamyl-tRNA => coproporphyrin III => heme (module M00926, partly present)]
(1) L-Glutamyl-tRNA(Glu) => (S)-4-Amino-5-oxopentanoate. Reaction R04109. No gene is listed for this step.
(2) (S)-4-Amino-5-oxopentanoate => 5-Aminolevulinate. Reaction R02272 (CC77DRAFT_792713), as in step 3 of module M00121.
(3) 5-Aminolevulinate => Porphobilinogen. Reaction R00036 (CC77DRAFT_555251), as in step 2 of module M00868.
(4) Porphobilinogen => Hydroxymethylbilane. Reaction R00084 (CC77DRAFT_1018015), as in step 3 of module M00868.
(5) Hydroxymethylbilane => Uroporphyrinogen III. Reaction R03165 (CC77DRAFT_468041), as in step 4 of module M00868.
(6) Uroporphyrinogen III => Coproporphyrinogen III. Reaction R03197 (CC77DRAFT_1008148), as in step 5 of module M00868.
(7) Coproporphyrinogen III => Coproporphyrin III. Coproporphyrinogen III + 3 Oxygen <=> Coproporphyrin III + 3 Hydrogen peroxide (R04178, EC 1.3.3.15). Catalysed by protoporphyrinogen/coproporphyrinogen III oxidase: CC77DRAFT_1093189.
(8) Coproporphyrin III => Fe-coproporphyrin III. Fe-coproporphyrin III + 2 H+ <=> Coproporphyrin III + Fe2+ (R11329, EC 4.99.1.9). Catalysed by protoporphyrin/coproporphyrin ferrochelatase: CC77DRAFT_1015378.
(9) Fe-coproporphyrin III => Heme. Reaction R11522. No gene is listed for this step.

[Riboflavin biosynthesis, fungi, GTP => riboflavin/FMN/FAD (module M00911, partly present)]
(1) GTP => 2,5-Diamino-6-(5-phospho-D-ribosylamino)pyrimidin-4(3H)-one. Reaction R00425. No gene is listed for this step.
(2) 2,5-Diamino-6-(5-phospho-D-ribosylamino)pyrimidin-4(3H)-one => 2,5-Diamino-6-(5-phospho-D-ribitylamino)pyrimidin-4(3H)-one. 2,5-Diamino-6-(5-phospho-D-ribosylamino)pyrimidin-4(3H)-one + NADH + H+ <=> 2,5-Diamino-6-(5-phospho-D-ribitylamino)pyrimidin-4(3H)-one + NAD+ (R09375, EC 1.1.1.302). Catalysed by 2,5-diamino-6-(ribosylamino)-4(3H)-pyrimidinone 5'-phosphate reductase: CC77DRAFT_1062869. Alternatively: 2,5-Diamino-6-(5-phospho-D-ribosylamino)pyrimidin-4(3H)-one + NADPH + H+ <=> 2,5-Diamino-6-(5-phospho-D-ribitylamino)pyrimidin-4(3H)-one + NADP+ (R09376, EC 1.1.1.302). Catalysed by 2,5-diamino-6-(ribosylamino)-4(3H)-pyrimidinone 5'-phosphate reductase: CC77DRAFT_1062869.
(3) 2,5-Diamino-6-(5-phospho-D-ribitylamino)pyrimidin-4(3H)-one => 5-Amino-6-(5'-phospho-D-ribitylamino)uracil. Reaction R09377. No gene is listed for this step.
(4) 5-Amino-6-(5'-phospho-D-ribitylamino)uracil => 5-Amino-6-(1-D-ribitylamino)uracil. Reaction R07280. No gene is listed for this step.
